Pathway: Pyrimidine metabolism - Rickettsia rickettsii R
KEGG pathway rrr00240
Organism: Rickettsia rickettsii R (Prokaryotes > Bacteria > Alphaproteobacteria > Rickettsia)
Genes are placed on KEGG's reference pathway by orthology. The organism may not use every step.
Class: Metabolism > Nucleotide metabolism

## Pyrimidine deoxyribonucleotide biosynthesis, UDP => dTTP (module M00938, complete in this genome)
1) UDP => dUDP. dUDP + Thioredoxin disulfide + H2O <=> Thioredoxin + UDP (R02018, EC 1.17.4.1). Catalysed by ribonucleoside-diphosphate reductase alpha chain: RRR_03475; ribonucleoside-diphosphate reductase beta chain: RRR_03480.
2) dUDP <=> dUTP. ATP + dUDP <=> ADP + dUTP (R02331, EC 2.7.4.6). Catalysed by nucleoside-diphosphate kinase: RRR_00530.
3) dUTP => dUMP. dUTP + H2O <=> dUMP + Diphosphate (R02100, EC 3.6.1.23). Catalysed by dUTP diphosphatase: RRR_02950.
4) dUMP => dTMP. 5,10-Methylenetetrahydrofolate + dUMP + NADPH + H+ <=> Tetrahydrofolate + dTMP + NADP+ (R06613, EC 2.1.1.148). Catalysed by thymidylate synthase (FAD): RRR_02200.
5) dTMP => dTDP. ATP + dTMP <=> ADP + dTDP (R02094, EC 2.7.4.9). Catalysed by dTMP kinase: RRR_05450.
6) dTDP <=> dTTP. ATP + dTDP <=> ADP + dTTP (R02093, EC 2.7.4.6). Catalysed by nucleoside-diphosphate kinase: RRR_00530.

## Pyrimidine ribonucleotide biosynthesis, UMP => UDP/UTP,CDP/CTP (module M00052, complete in this genome)
1) UMP <=> UDP. ATP + UMP <=> ADP + UDP (R00158, EC 2.7.4.22). Catalysed by uridylate kinase: pyrH (RRR_01095).
2) UDP <=> UTP. ATP + UDP <=> ADP + UTP (R00156, EC 2.7.4.6). Catalysed by nucleoside-diphosphate kinase: RRR_00530.
3) UTP => CTP. ATP + UTP + Ammonia <=> ADP + Orthophosphate + CTP (R00571, EC 6.3.4.2). Catalysed by CTP synthase: RRR_02820. Alternatively: ATP + UTP + L-Glutamine + H2O <=> ADP + Orthophosphate + CTP + L-Glutamate (R00573, EC 6.3.4.2). Catalysed by CTP synthase: RRR_02820.
4) CTP <=> CDP. ATP + CDP <=> ADP + CTP (R00570, EC 2.7.4.6). Catalysed by nucleoside-diphosphate kinase: RRR_00530.

## Deoxyribonucleotide biosynthesis, ADP/GDP/CDP/UDP => dATP/dGTP/dCTP/dUTP (module M00053, complete in this genome)
1) ADP => dADP. dADP + Thioredoxin disulfide + H2O <=> Thioredoxin + ADP (R02017, EC 1.17.4.1). Catalysed by ribonucleoside-diphosphate reductase alpha chain: RRR_03475; ribonucleoside-diphosphate reductase beta chain: RRR_03480.
2) dADP => dATP. ATP + dADP <=> ADP + dATP (R01137, EC 2.7.4.6). Catalysed by nucleoside-diphosphate kinase: RRR_00530.
3) New starting compound: GDP => dGDP. dGDP + Thioredoxin disulfide + H2O <=> GDP + Thioredoxin (R02019, EC 1.17.4.1). Catalysed by ribonucleoside-diphosphate reductase alpha chain: RRR_03475; ribonucleoside-diphosphate reductase beta chain: RRR_03480.
4) dGDP => dGTP. ATP + dGDP <=> ADP + dGTP (R01857, EC 2.7.4.6). Catalysed by nucleoside-diphosphate kinase: RRR_00530.
5) New starting compound: CDP => dCDP. dCDP + Thioredoxin disulfide + H2O <=> Thioredoxin + CDP (R02024, EC 1.17.4.1). Catalysed by ribonucleoside-diphosphate reductase alpha chain: RRR_03475; ribonucleoside-diphosphate reductase beta chain: RRR_03480.
6) dCDP <=> dCTP. ATP + dCDP <=> ADP + dCTP (R02326, EC 2.7.4.6). Catalysed by nucleoside-diphosphate kinase: RRR_00530.
7) New starting compound: UDP => dUDP. Reaction R02018 (RRR_03475, RRR_03480), as in step 1 of module M00938.
8) dUDP <=> dUTP. Reaction R02331 (RRR_00530), as in step 2 of module M00938.

## Further reactions
  dUMP => dUDP. ATP + dUMP <=> ADP + dUDP (R02098, EC 2.7.4.9). Catalysed by dTMP kinase: RRR_05450.
  dTTP => dTMP. dTTP + H2O <=> dTMP + Diphosphate (R11323, EC 3.6.1.-). Catalysed by nucleoside triphosphate pyrophosphatase: RRR_06475.
  UTP => UMP. UTP + H2O <=> UMP + Diphosphate (R00662, EC 3.6.1.-). Catalysed by nucleoside triphosphate pyrophosphatase: RRR_06475.
  CTP => CMP. CTP + H2O <=> CMP + Diphosphate (R00515, EC 3.6.1.-). Catalysed by nucleoside triphosphate pyrophosphatase: RRR_06475.
  CMP <=> CDP. ATP + CMP <=> ADP + CDP (R00512, EC 2.7.4.25). Catalysed by CMP/dCMP kinase: RRR_03985.
  dCMP <=> dCDP. ATP + dCMP <=> ADP + dCDP (R01665, EC 2.7.4.25). Catalysed by CMP/dCMP kinase: RRR_03985.
  2'-Deoxy-5-hydroxymethylcytidine-5'-diphosphate => 2'-Deoxy-5-hydroxymethylcytidine-5'-triphosphate. 2'-Deoxy-5-hydroxymethylcytidine-5'-diphosphate + ATP <=> 2'-Deoxy-5-hydroxymethylcytidine-5'-triphosphate + ADP (R00139, EC 2.7.4.6). Catalysed by nucleoside-diphosphate kinase: RRR_00530.
  dCTP => dUTP. dCTP + H2O <=> dUTP + Ammonia (R02325, EC 3.5.4.13). Catalysed by dCTP deaminase: RRR_00610.

## Compounds on the reference map, across all species
UDP; DNA; RNA; CMP; CTP; L-Glutamine; UTP; Urea; beta-Alanine; UMP; Uracil; CDP; 5-Phospho-alpha-D-ribose 1-diphosphate; Carbamoyl phosphate; Thymine; Thymidine; 3-Oxopropanoate; dCMP; Orotate; Uridine; (S)-Dihydroorotate; dTDP; dTMP; dUMP; Cytosine; Malonate; 5,6-Dihydrouracil; N-Carbamoyl-L-aspartate; dCTP; dTTP; dUTP; Cytidine; Deoxyuridine; 2-Deoxy-D-ribose 1-phosphate; dCDP; Barbiturate; Deoxycytidine; 3',5'-Cyclic CMP; 3-Hydroxypropanoate; Orotidine 5'-phosphate; Pseudouridine 5'-phosphate; (R)-3-Amino-2-methylpropanoate; dUDP; 3'-UMP; Carbamate; Pseudouridine; Methylmalonate; 2',3'-Cyclic CMP; 2',3'-Cyclic UMP; 5-Methylcytosine; 3-Ureidopropionate; 5-Hydroxymethyldeoxycytidylate; 5-Methylbarbiturate; 3'-CMP; P1,P4-Bis(5'-uridyl) tetraphosphate; 2'-Deoxy-5-hydroxymethylcytidine-5'-diphosphate; 2'-Deoxy-5-hydroxymethylcytidine-5'-triphosphate; 3-Oxo-3-ureidopropanoate; (Z)-3-Ureidoacrylate peracid; (Z)-3-Peroxyaminoacrylate; Aminoacrylate; Ureidoacrylate; 3-Oxo-3-ureidoisobutyrate; (R)-5,6-Dihydrothymine; (R)-3-Ureidoisobutyrate; 3',5'-Cyclic UMP

## Modules complete in this genome
  Pyrimidine ribonucleotide biosynthesis, UMP => UDP/UTP,CDP/CTP (M00052)
  Deoxyribonucleotide biosynthesis, ADP/GDP/CDP/UDP => dATP/dGTP/dCTP/dUTP (M00053)
  Pyrimidine deoxyribonucleotide biosynthesis, UDP => dTTP (M00938)

## Related pathways
  Arginine biosynthesis; Alanine, aspartate and glutamate metabolism; Valine, leucine and isoleucine degradation
